L-arginine biosynthesis II (acetyl cycle) in an organism or community that the file does not name
Subsystem of CH (cumbof/muODE), a genome-scale metabolic model of an organism or community that the file does not name. It holds 5 reactions and 6 genes.

1. hydrogen-carbonate:L-glutamine amido-ligase (ADP-forming, carbamate-phosphorylating) (rxn00414_c0), EC 6.3.5.5
   H2O + 2 ATP + H2CO3 + L-Glutamine => Phosphate + 2 H+ + 2 ADP + Carbamoylphosphate + L-Glutamate  (cytosol)
   Genes: (CP036523_1_2075 or CP036523_1_230) and (CP036523_1_2076 or CP036523_1_229)
   KEGG R00575; MetaNetX MNXR96485

2. Acetyl-CoA:L-glutamate N-acetyltransferase (rxn00192_c0), EC 2.3.1.1
   Acetyl-CoA + L-Glutamate => H+ + CoA + N-Acetyl-L-glutamate  (cytosol)
   Genes: CP036523_1_1778
   KEGG R00259; MetaNetX MNXR95259

3. L-Citrulline:L-aspartate ligase (AMP-forming) (rxn01434_c0), EC 6.3.4.5
   ATP + L-Aspartate + Citrulline => PPi + 2 H+ + AMP + L-Argininosuccinate  (cytosol)
   Genes: CP036523_1_1347
   MetaNetX MNXR95949

4. 2-(Nomega-L-arginino)succinate arginine-lyase (fumarate-forming) (rxn00802_c0), EC 4.3.2.1
   L-Argininosuccinate <=> L-Arginine + Fumarate  (cytosol)
   Genes: CP036523_1_1778
   MetaNetX MNXR95948

5. rxn07456 (rxn07456_c0), EC 6.3.5.5
   NH3 + 2 ATP + H2CO3 => Phosphate + 2 H+ + 2 ADP + Carbamoylphosphate  (cytosol)
   Genes: (CP036523_1_2075 or CP036523_1_230) and (CP036523_1_2076 or CP036523_1_229)
   KEGG R07641; MetaNetX MNXR96486